One subsystem of Path2Models BMID000000140694, a genome-scale metabolic model of Gemmatimonas aurantiaca (strain T-27 / DSM 14586 / JCM 11422 / NBRC 100505): 3 reactions and 8 genes.
The model assigns no subsystems; reactions are grouped by the KEGG pathway of their KEGG reaction, so a group may be only a fragment of its pathway. Arrows are two-way because the pipeline did not curate directions.

1. D-Ribulose-5-phosphate 3-epimerase, EC 5.1.3.1
   D-xylulose 5-phosphate(2-) <=> D-ribulose 5-phosphate(2-)  (intracellular)
   Genes: GAU_0621 or MetaCyc_GI3W_623_MONOMER

2. UDP-glucose:NAD+ 6-oxidoreductase, EC 1.1.1.22
   H2O + UDP-D-glucose(2-) + 2 NAD(+) <=> 3 H(+) + 2 NADH(2-) + UDP-alpha-D-glucuronate(3-)  (intracellular)
   Genes: GAU_2707 or MetaCyc_GI3W_2760_MONOMER

3. 2,5-dioxopentanoate:NADP+ 5-oxidoreductase, EC 1.2.1.-, 1.2.1.26, 1.2.1.3
   H2O + NADP(+) + 2,5-dioxopentanoate <=> 2 H(+) + 2-oxoglutarate + NADPH  (intracellular)
   Genes: GAU_1168 or GAU_2061 or GAU_3007 or GAU_3382

Subsystem: Pentose and glucuronate interconversions